One subsystem of Prokaryote_Universal (emmamglass/reconstructor), a genome-scale metabolic model of an organism or community that the file does not name: 40 reactions.
The model file names no subsystems; reactions are grouped by the subsystem or pathway that their identifiers have in BiGG, VMH, KEGG or MetaCyc, so a group may be only a fragment of its pathway.

- H+ + H2CO3 ⇌ H2O + CO2 in the cytosol. Carbonate Hydro-Lyase (Carbon-Dioxide-Forming) (EC 4.2.1.1), no gene assigned.
- 2 H2O + R-CN ⇌ NH3 + Carboxylic acid in the cytosol. Nitrile aminohydrolase (EC 3.5.5.1, 3.5.5.2, 3.5.5.5), no gene assigned.
- H+ + H2CO3 + Cyanate ⇌ CO2 + Carbamate in the cytosol. Cyanate C-N-lyase (EC 4.2.1.104), no gene assigned.
- ATP + Carbamate ⇌ ADP + Carbamoylphosphate in the cytosol. ATP:carbamate phosphotransferase (EC 2.7.2.2), no gene assigned.
- 2 H+ + Carbamate ⇌ CO2 + NH3 in the cytosol. carbamate hydro-lyase (EC 3.5.1.110, 4.2.1.104), no gene assigned.
- H+ + H2CO3 + Cyanate ⇌ CO2 + Carbamate in the cytosol. Cyanate Lyase (EC 4.2.1.104), no gene assigned.
- H+ + H2CO3 + Cyanate ⇌ CO2 + Carbamate in the cytosol. Cyanate Lyase (EC 4.2.1.104), no gene assigned.
- O2 + NH3 + QH2 ⇌ H2O + H+ + Hydroxylamine + Q in the cytosol. ammonia,ubiquinol:oxygen oxidoreductase (EC 1.14.99.39), no gene assigned.
- NADH + 2 H+ + Hydroxylamine → H2O + NAD + NH3 in the cytosol. Ammonia:Nad+ Oxidoreductase (EC 1.7.1.10, 1.7.99.1), no gene assigned.
- NADH + 2 H+ + Hydroxylamine → H2O + NAD + NH3 in the cytosol. Hydroxylamine Reductase (Nadh) (EC 1.7.1.10, 1.7.99.1), no gene assigned.
- H2O + 2 Cytochrome c3+ + Hydroxylamine ⇌ 4 H+ + Nitrite + 2 Cytochrome c2+ in the cytosol. hydroxylamine:ferricytochrome-c oxidoreductase (EC 1.7.2.6), no gene assigned.
- H2O + Cytochrome c3+ + NO ⇌ H+ + Nitrite + Cytochrome c2+ in the cytosol. Nitric-Oxide:Ferricytochrome-C Oxidoreductase (EC 1.7.2.1), no gene assigned.
- 3 NADH + 4 H+ + Nitrite → 2 H2O + 3 NAD + NH3 in the cytosol. ammonium-hydroxide:NADP+ oxidoreductase (EC 1.6.6.-, 1.7.1.15, 1.7.1.4), no gene assigned.
- 3 NADPH + 4 H+ + Nitrite → 2 H2O + 3 NADP + NH3 in the cytosol. Nitrite Reductase (Nad(P)H) (EC 1.7.1.4), no gene assigned.
- 2 H2O + NH3 + 6 Cytochrome c3+ ⇌ 7 H+ + Nitrite + 6 Cytochrome c2+ in the cytosol. ammonia:ferricytochrome-c oxidoreductase (EC 1.7.2.2), no gene assigned.
- H2O + NO + Oxidized azurin ⇌ H+ + Nitrite + Reduced azurin in the cytosol. Nitric-Oxide:Oxidized Azurin Oxidoreductase (EC 1.7.2.1), no gene assigned.
- 2 H2O + NH3 + 6 Oxidizedferredoxin ⇌ 7 H+ + Nitrite + 6 Reducedferredoxin in the cytosol. Ammonia:ferredoxin oxidoreductase (EC 1.7.7.1), no gene assigned.
- H2O + Nitrite + 2 Oxidizedferredoxin ⇌ 3 H+ + Nitrate + 2 Reducedferredoxin in the cytosol. Nitrite:ferredoxin oxidoreductase (EC 1.7.7.2), no gene assigned.
- NADH + 2 H+ + Nitrate → H2O + NAD + Nitrite in the cytosol. Nitrite:Nad+ Oxidoreductase (EC 1.6.6.1, 1.7.1.1, 1.7.1.2), no gene assigned.
- 3 H+ + Nitrate + 2 Ferrocytochrome ⇌ H2O + Nitrite + 2 Ferricytochrome in the cytosol. Ferrocytochrome:nitrate oxidoreductase (EC 1.9.6.1), no gene assigned.
- 3 NADH + 4 H+ + Nitrite → H2O + 3 NAD + NH4OH in the cytosol. Ammonium-Hydroxide:Nadp+ Oxidoreductase (EC 1.7.1.4), no gene assigned.
- 3 NADH + 4 H+ + Nitrite → H2O + 3 NAD + NH4OH in the cytosol. ammonium-hydroxide:NADP+ oxidoreductase (EC 1.7.1.4), no gene assigned.
- O2 + H+ + FMNH2 + Ethylnitronate ⇌ H2O + FMN + Acetaldehyde + Nitrite in the cytosol. ethylnitronate:oxygen 2-oxidoreductase (nitrite-forming) (EC 1.13.12.16), no gene assigned.
- 3 NADPH + 4 H+ + Nitrite → H2O + 3 NADP + NH4OH in the cytosol. ammonium-hydroxide:NAD(P)+ oxidoreductase (EC 1.7.1.4), no gene assigned.
- 7 H+ + Nitrite + 6 Reducedferredoxin ⇌ 2 H2O + NH3 + 6 Oxidizedferredoxin in the cytosol. Ferredoxin--Nitrite Reductase, Putative (EC 1.7.7.1), no gene assigned.
- 16 H2O + 16 ATP + N2 + 8 Reducedferredoxin ⇌ 16 ADP + 16 Phosphate + 2 NH3 + 6 H+ + 8 Oxidizedferredoxin + H2 in the cytosol. reduced ferredoxin:dinitrogen oxidoreductase (ATP-hydrolysing) (EC 1.18.6.1), no gene assigned.
- 7 H+ + Nitrite + 6 Reducedferredoxin ⇌ 2 H2O + NH3 + 6 Oxidizedferredoxin in the cytosol. Ferredoxin--Nitrite Reductase (EC 1.7.7.1), no gene assigned.
- 7 H+ + Nitrite + 6 Reducedferredoxin ⇌ 2 H2O + NH3 + 6 Oxidizedferredoxin in the cytosol. Ammonia:ferredoxin oxidoreductase (EC 1.7.7.1), no gene assigned.
- H+ + Nitrite + Cytochrome c2+ ⇌ H2O + Cytochrome c3+ + NO in the cytosol. Nitrite Reductase (No-Forming) (EC 1.7.2.1), no gene assigned.
- 2 H+ + 2 Cytochrome c2+ + 2 NO ⇌ H2O + 2 Cytochrome c3+ + Nitrous oxide in the cytosol. Nitrous-Oxide:Ferricytochrome-C Oxidoreductase, no gene assigned.
- H2O + 2 Cytochrome c3+ + N2 ⇌ 2 H+ + 2 Cytochrome c2+ + Nitrous oxide in the cytosol. Nitrogen:Ferricytochrome-C Oxidoreductase (N2O-Forming), no gene assigned.
- NADH + H+ + 2 NO ⇌ H2O + NAD + Nitrous oxide in the cytosol. Nitrous-Oxide:Nad+ Oxidoreductase (EC 1.7.1.14), no gene assigned.
- NADPH + H+ + 2 NO ⇌ H2O + NADP + Nitrous oxide in the cytosol. Nitrous-Oxide:Nadp+ Oxidoreductase (EC 1.7.1.14), no gene assigned.
- NO + Azide ⇌ N2 + Nitrous oxide in the cytosol. R09808 (EC 1.7.1.14), no gene assigned.
- NH3 + Nitrite → 2 H2O + H+ + N2 in the cytosol. rxn40264_c, no gene assigned.
- NADPH + 2 H+ + Nitrate → H2O + NADP + Nitrite in the cytosol. Nitrite:Nadp+ Oxidoreductase (EC 1.7.1.2, 1.7.1.3), no gene assigned.
- NADH + 2 H+ + Nitrate → H2O + NAD + Nitrite in the cytosol. Nitrate Reductase (Nadh) (EC 1.6.6.1, 1.7.1.1, 1.7.1.2), no gene assigned.
- NADPH + 2 H+ + Nitrate → H2O + NADP + Nitrite in the cytosol. Nitrate Reductase (Nadph) (EC 1.7.1.2, 1.7.1.3), no gene assigned.
- NADH + 2 H+ + Nitrate → H2O + NAD + Nitrite in the cytosol. Nitrate Reductase (EC 1.6.6.1, 1.7.1.1, 1.7.1.2), no gene assigned.
- NADH + 2 H+ + Nitrate → H2O + NAD + Nitrite in the cytosol. NADH-dependent nitrate reductase (EC 1.6.6.1, 1.7.1.1, 1.7.1.2), no gene assigned.

Subsystem: Nitrogen metabolism